L-isoleucine degradation I in an organism or community that the file does not name
Subsystem of F_prausnitzii_A2165 (cumbof/muODE), a genome-scale metabolic model of an organism or community that the file does not name. It holds 28 reactions and 4 genes.

1. Succinyl-CoA:acetyl-CoA C-acyltransferase (rxn00598_c0), EC 2.3.1.16, 2.3.1.9
   CoA + 3-Oxoadipyl-CoA -> Acetyl-CoA + Succinyl-CoA  (cytosol)
   Genes: CP022479_1_355

2. acetyl-CoA:propanoyl-CoA 2-C-acetyltransferase (rxn00676_c0), EC 2.3.1.16, 2.3.1.9
   Acetyl-CoA + Propionyl-CoA <-> CoA + 2-Methylacetoacetyl-CoA  (cytosol)
   Genes: CP022479_1_355

3. butanoyl-CoA:acetyl-CoA C-butanoyltransferase (rxn00874_c0), EC 2.3.1.16, 2.3.1.9
   Acetyl-CoA + Butyryl-CoA <-> CoA + 3-Oxohexanoyl-CoA  (cytosol)
   Genes: CP022479_1_355

4. Octanoyl-CoA:acetyl-CoA C-acyltransferase (rxn02680_c0), EC 2.3.1.16, 2.3.1.9
   Acetyl-CoA + Octanoyl-CoA <-> CoA + 3-Oxodecanoyl-CoA  (cytosol)
   Genes: CP022479_1_355

5. myristoyl-CoA:acetylCoA C-myristoyltransferase (rxn02804_c0), EC 2.3.1.16, 2.3.1.9
   Acetyl-CoA + Myristoyl-CoA <-> CoA + 3-Oxopalmitoyl-CoA  (cytosol)
   Genes: CP022479_1_355

6. Decanoyl-CoA:acetyl-CoA C-acyltransferase (rxn03243_c0), EC 2.3.1.16, 2.3.1.9
   Acetyl-CoA + Decanoyl-CoA <-> CoA + 3-Oxododecanoyl-CoA  (cytosol)
   Genes: CP022479_1_355

7. Hexanoyl-CoA:acetyl-CoA C-acyltransferase (rxn03248_c0), EC 2.3.1.16, 2.3.1.9
   Acetyl-CoA + Hexanoyl-CoA <-> CoA + 3-Oxooctanoyl-CoA  (cytosol)
   Genes: CP022479_1_355

8. rxn03796 (rxn03796_c0), EC 2.3.1.16, 2.3.1.9
   CoA + Benzoyl acetyl-CoA <-> H+ + Acetyl-CoA + Benzoyl-CoA  (cytosol)
   Genes: CP022479_1_355

9. Acyl-CoA:acetyl-CoA C-acyltransferase (rxn05831_c0), EC 2.3.1.16, 2.3.1.9
   Acetyl-CoA + Acyl-CoA <-> CoA + 3-Oxoacyl-CoA  (cytosol)
   Genes: CP022479_1_355

10. Lauroyl-CoA:acetyl-CoA C-acyltransferase (rxn06510_c0), EC 2.3.1.16, 2.3.1.9
   Acetyl-CoA + Lauroyl-CoA <-> CoA + 3-Oxotetradecanoyl-CoA  (cytosol)
   Genes: CP022479_1_355

11. rxn07681 (rxn07681_c0), EC 2.3.1.16, 2.3.1.9
   Acetyl-CoA + OPC6-CoA <-> CoA + 3-Oxo-OPC8-CoA  (cytosol)
   Genes: CP022479_1_355

12. rxn07685 (rxn07685_c0), EC 2.3.1.16, 2.3.1.9
   Acetyl-CoA + OPC4-CoA <-> CoA + 3-Oxo-OPC6-CoA  (cytosol)
   Genes: CP022479_1_355

13. rxn07689 (rxn07689_c0), EC 2.3.1.16, 2.3.1.9
   Acetyl-CoA + (+)-7-Isojasmonic acid CoA <-> CoA + 3-Oxo-OPC4-CoA  (cytosol)
   Genes: CP022479_1_355

14. rxn07727 (rxn07727_c0), EC 2.3.1.16, 2.3.1.9
   Acetyl-CoA + (4Z,7Z,10Z,13Z,16Z,19Z)-Docosahexaenoyl-CoA <-> CoA + (6Z,9Z,12Z,15Z,18Z,21Z)-3-Oxotetracosahexa-6,9,12,15,18,21-enoyl-CoA  (cytosol)
   Genes: CP022479_1_355

15. rxn07743 (rxn07743_c0), EC 2.3.1.16, 2.3.1.9
   Acetyl-CoA + (4Z,7Z,10Z,13Z,16Z)-Docosapentaenoyl-CoA <-> CoA + (6Z,9Z,12Z,15Z,18Z)-3-Oxotetracosapenta-6,9,12,15,18-enoyl-CoA  (cytosol)
   Genes: CP022479_1_355

16. 7-methyl-3-oxo-6-octenoyl-CoA:acetyl-CoA C-acyltransferase (rxn07880_c0), EC 2.3.1.16, 2.3.1.9
   CoA + 7-Methyl-3-oxo-6-octenoyl-CoA <-> Acetyl-CoA + 5-Methylhex-4-enoyl-CoA  (cytosol)
   Genes: CP022479_1_355

17. 3-methylcrotonyl-CoA:acetyl-CoA C-acyltransferase (rxn07884_c0), EC 2.3.1.16, 2.3.1.9
   CoA + 5-Methyl-3-oxo-4-hexenoyl-CoA <-> H+ + Acetyl-CoA + Dimethylacryloyl-CoA  (cytosol)
   Genes: CP022479_1_355

18. L-Leucine:2-oxoglutarate aminotransferase (rxn00806_c0), EC 2.6.1.42
   2-Oxoglutarate + L-Leucine <-> L-Glutamate + 4MOP  (cytosol)
   Genes: CP022479_1_1668

19. L-Valine:2-oxoglutarate aminotransferase (rxn00903_c0), EC 2.6.1.42
   2-Oxoglutarate + L-Valine <-> L-Glutamate + 3-Methyl-2-oxobutanoate  (cytosol)
   Genes: CP022479_1_1668

20. L-Isoleucine:2-oxoglutarate aminotransferase (rxn01575_c0), EC 2.6.1.42
   2-Oxoglutarate + L-Isoleucine <-> L-Glutamate + 3MOP  (cytosol)
   Genes: CP022479_1_1668

21. (S)-3-Hydroxybutanoyl-CoA hydro-lyase (rxn02167_c0), EC 4.2.1.150
   (S)-3-Hydroxybutyryl-CoA <-> H2O + Crotonyl-CoA  (cytosol)
   Genes: CP022479_1_354

22. (3R)-3-Hydroxybutanoyl-CoA hydro-lyase (rxn02168_c0), EC 4.2.1.150
   (R)-3-Hydroxybutanoyl-CoA <-> H2O + Crotonyl-CoA  (cytosol)
   Genes: CP022479_1_354

23. rxn03874 (rxn03874_c0), EC 4.2.1.150
   H2O + H+ + Crotonyl-CoA <-> 3-Hydroxybutanoyl-CoA  (cytosol)
   Genes: CP022479_1_354

24. (2S,3S)-3-Hydroxy-2-methylbutanoyl-CoA hydro-liase (rxn02934_c0), EC 4.2.1.150
   2-methyl-3-hydroxy-butyryl-CoA <-> H2O + Tiglyl-CoA  (cytosol)

25. 2-methyl-branched-chain-acyl-CoA:NAD+ 2-oxidoreductase (rxn02267_c0), EC 1.3.8.5
   H+ + NADH + Tiglyl-CoA -> NAD + 2-Methylbutyryl-CoA  (cytosol)
   Genes: CP022479_1_352

26. Branched-chain acyl-CoA dehydrogenase (rxn02270_c0), EC 1.3.8.5
   H+ + FAD + 2-Methylbutyryl-CoA <-> FADH2 + Tiglyl-CoA  (cytosol)
   Genes: CP022479_1_352

27. acetyl-CoA C-acyltransferase, putative / 3-ketoacyl-CoA thiolase, putative (rxn03288_c0), EC 2.3.1.16, 2.3.1.9
   CoA + 3alpha,7alpha-Dihydroxy-5beta-24-oxocholestanoyl-CoA -> Propionyl-CoA + Chenodeoxyglycocholoyl-CoA  (cytosol)
   Genes: CP022479_1_355

28. 3-ketoacyl-CoA thiolase (rxn08767_c0), EC 2.3.1.16, 2.3.1.9
   CoA + 3-Oxostearoyl-CoA -> H+ + Acetyl-CoA + Palmitoyl-CoA  (cytosol)
   Genes: CP022479_1_355

Genes: CP022479_1_355, CP022479_1_1668, CP022479_1_354, CP022479_1_352